226185.9 (emmamglass/PATHGENN): Citrate cycle (TCA cycle)
Organism: Enterococcus faecalis V583
3 reactions and 5 genes.
The model file names no subsystems; reactions are grouped by the subsystem or pathway that their identifiers have in BiGG, VMH, KEGG or MetaCyc, so a group may be only a fragment of its pathway.
The model names genes by KEGG entries, such as lay:LAB52_04515. These are probably homologs, not this organism's own genes.

1. Complex_II (rxn30643_c), EC 1.3.5.1
   Succinate + Q <-> Fumarate + QH2  (cytosol)
   Genes: lay:LAB52_04515 or efa:EF2556 or lpd:AYR62_15150

2. Succinate Thiokinase (rxn28991_c), EC 6.2.1.5
   ATP + CoA + Succinate <-> ADP + Phosphate + Succinyl-CoA  (cytosol)
   Genes: asc:ASAC_1072

3. Pyruvic Carboxylase (rxn28116_c), EC 6.4.1.1
   ATP + Pyruvate + H2CO3 -> ADP + Phosphate + Oxaloacetate + H+  (cytosol)
   Genes: efa:EF2456